One subsystem of Mada106 (Talon-Jost/SynCom), a genome-scale metabolic model of an organism or community that the file does not name: 8 reactions and 3 genes.

1. D-Ribose 1,5-phosphomutase, EC 5.4.2.2, 2.7.5.1
   Ribose 1-phosphate <=> ribose-5-phosphate  (cytosol)
   Genes: gnl_DSMZ_unitig_0_quiver_consensus_2275765_2274350 or gnl_DSMZ_unitig_0_quiver_consensus_2343976_2345406

2. alpha-D-Hexose 1-phosphate 1,6-phosphomutase, EC 5.4.2.2, 2.7.5.1
   alpha-D-Hexose 1-phosphate <=> alpha-D-Hexose 6-phosphate  (cytosol)
   Genes: gnl_DSMZ_unitig_0_quiver_consensus_2275765_2274350 or gnl_DSMZ_unitig_0_quiver_consensus_2343976_2345406

3. 1,4-alpha-D-Glucan:orthophosphate alpha-D-glucosyltransferase, EC 2.4.1.1
   Phosphate + Starch => Glucose-1-phosphate + Amylose  (cytosol)
   Genes: gnl_DSMZ_unitig_0_quiver_consensus_869821_871905

4. alpha-D-Glucose 1-phosphate 1,6-phosphomutase, EC 5.4.2.2, 2.7.5.1
   Glucose-1-phosphate <=> D-glucose-6-phosphate  (cytosol)
   Genes: gnl_DSMZ_unitig_0_quiver_consensus_2275765_2274350 or gnl_DSMZ_unitig_0_quiver_consensus_2343976_2345406

5. glycogen phosphorylase, EC 2.4.1.1
   Phosphate + branching glycogen <=> Glucose-1-phosphate + glycogen(n-1)branch  (cytosol)
   Genes: gnl_DSMZ_unitig_0_quiver_consensus_869821_871905

6. alpha-D-glucose 1,6-phosphomutase, EC 5.4.2.2, 2.7.5.1
   Glucose-1-phosphate <=> beta-D-Glucose 6-phosphate  (cytosol)
   Genes: gnl_DSMZ_unitig_0_quiver_consensus_2275765_2274350 or gnl_DSMZ_unitig_0_quiver_consensus_2343976_2345406

7. D-Ribose 1,5-phosphomutase, EC 5.4.2.2, 2.7.5.1
   Ribose 1-phosphate <=> alpha-D-Ribose 5-phosphate  (cytosol)
   Genes: gnl_DSMZ_unitig_0_quiver_consensus_2275765_2274350 or gnl_DSMZ_unitig_0_quiver_consensus_2343976_2345406

8. R06185, EC 2.4.1.1
   Phosphate + Dextrin => Glucose-1-phosphate + Amylose  (cytosol)
   Genes: gnl_DSMZ_unitig_0_quiver_consensus_869821_871905

Genes: gnl_DSMZ_unitig_0_quiver_consensus_2275765_2274350, gnl_DSMZ_unitig_0_quiver_consensus_2343976_2345406, gnl_DSMZ_unitig_0_quiver_consensus_869821_871905

Subsystem: starch degradation III